Biosynthesis of amino acids - Lactobacillus taiwanensis
KEGG pathway lta01230
Organism: Lactobacillus taiwanensis (Prokaryotes > Bacteria > Bacilli > Lactobacillus)
Genes are placed on KEGG's reference pathway by orthology. The organism may not use every step.
Class: Pathway map

This map presents a modular architecture of the biosynthesis pathways of twenty amino acids, which may be viewed as consisting of the core part and its extensions. The core part is the KEGG module for conversion of three-carbon compounds from glyceraldehyde-3P to pyruvate, together with the pathways around serine and glycine. This KEGG module is the most conserved one in the KEGG MODULE database and is found in almost all the completely sequenced genomes. The extensions are the pathways containing the reaction modules RM001, RM033, RM032, and RM002 for biosynthesis of branched-chain amino acids (left) and basic amino acids (bottom), and the pathways for biosynthesis of histidine and aromatic amino acids (top right). It is interesting to note that the so-called essential amino acids that cannot be synthesized in human and other organisms generally appear in these extensions. Furthermore, the bottom extension of basic amino acids appears to be most divergent containing multiple pathways for lysine biosynthesis and multiple gene sets for arginine biosynthesis.

## Lysine biosynthesis, acetyl-DAP pathway, aspartate => lysine (module M00525, complete in this genome)
Step 1: L-Aspartate => 4-Phospho-L-aspartate. ATP + L-Aspartate <=> ADP + 4-Phospho-L-aspartate (R00480, EC 2.7.2.4). Catalysed by aspartate kinase: H1A07_01220.
Step 2: 4-Phospho-L-aspartate => L-Aspartate 4-semialdehyde. L-Aspartate 4-semialdehyde + Orthophosphate + NADP+ <=> 4-Phospho-L-aspartate + NADPH + H+ (R02291, EC 1.2.1.11). Catalysed by aspartate-semialdehyde dehydrogenase: H1A07_01255.
Step 3: L-Aspartate 4-semialdehyde => (2S,4S)-4-Hydroxy-2,3,4,5-tetrahydrodipicolinate. L-Aspartate 4-semialdehyde + Pyruvate <=> (2S,4S)-4-Hydroxy-2,3,4,5-tetrahydrodipicolinate + H2O (R10147, EC 4.3.3.7). Catalysed by 4-hydroxy-tetrahydrodipicolinate synthase: dapA (H1A07_01240).
Step 4: (2S,4S)-4-Hydroxy-2,3,4,5-tetrahydrodipicolinate => 2,3,4,5-Tetrahydrodipicolinate. 2,3,4,5-Tetrahydrodipicolinate + NAD+ + H2O <=> (2S,4S)-4-Hydroxy-2,3,4,5-tetrahydrodipicolinate + NADH + H+ (R04198, EC 1.17.1.8). Catalysed by 4-hydroxy-tetrahydrodipicolinate reductase: H1A07_01245. Alternatively: 2,3,4,5-Tetrahydrodipicolinate + NADP+ + H2O <=> (2S,4S)-4-Hydroxy-2,3,4,5-tetrahydrodipicolinate + NADPH + H+ (R04199, EC 1.17.1.8). Catalysed by 4-hydroxy-tetrahydrodipicolinate reductase: H1A07_01245.
Step 5: 2,3,4,5-Tetrahydrodipicolinate => N-Acetyl-L-2-amino-6-oxopimelate. 2,3,4,5-Tetrahydrodipicolinate + Acetyl-CoA + H2O <=> N-Acetyl-L-2-amino-6-oxopimelate + CoA (R04364, EC 2.3.1.89). Catalysed by tetrahydrodipicolinate N-acetyltransferase: dapD (H1A07_01230).
Step 6: N-Acetyl-L-2-amino-6-oxopimelate => N6-Acetyl-LL-2,6-diaminoheptanedioate. N6-Acetyl-LL-2,6-diaminoheptanedioate + 2-Oxoglutarate <=> N-Acetyl-L-2-amino-6-oxopimelate + L-Glutamate (R04467, EC 2.6.1.-). Catalysed by aminotransferase: H1A07_01250, H1A07_03975.
Step 7: N6-Acetyl-LL-2,6-diaminoheptanedioate => LL-2,6-Diaminoheptanedioate. N6-Acetyl-LL-2,6-diaminoheptanedioate + H2O <=> Acetate + LL-2,6-Diaminoheptanedioate (R02733, EC 3.5.1.47). Catalysed by N-acetyldiaminopimelate deacetylase: H1A07_01235.
Step 8: LL-2,6-Diaminoheptanedioate <=> meso-2,6-Diaminoheptanedioate (R02735, EC 5.1.1.7). Catalysed by diaminopimelate epimerase: H1A07_01215.
Step 9: meso-2,6-Diaminoheptanedioate => L-Lysine. meso-2,6-Diaminoheptanedioate <=> L-Lysine + CO2 (R00451, EC 4.1.1.20). Catalysed by diaminopimelate decarboxylase: lysA (H1A07_01225).

## Glycolysis, core module involving three-carbon compounds (module M00002, complete in this genome)
Step 1: Glycerone phosphate <=> D-Glyceraldehyde 3-phosphate. D-Glyceraldehyde 3-phosphate <=> Glycerone phosphate (R01015, EC 5.3.1.1). Catalysed by triosephosphate isomerase (TIM): H1A07_06545.
Step 2: D-Glyceraldehyde 3-phosphate <=> 3-Phospho-D-glyceroyl phosphate. D-Glyceraldehyde 3-phosphate + Orthophosphate + NAD+ <=> 3-Phospho-D-glyceroyl phosphate + NADH + H+ (R01061, EC 1.2.1.12). Catalysed by glyceraldehyde 3-phosphate dehydrogenase (phosphorylating): gap (H1A07_06555).
Step 3: 3-Phospho-D-glyceroyl phosphate <=> 3-Phospho-D-glycerate. ATP + 3-Phospho-D-glycerate <=> ADP + 3-Phospho-D-glyceroyl phosphate (R01512, EC 2.7.2.3). Catalysed by phosphoglycerate kinase: H1A07_06550.
Step 4: 3-Phospho-D-glycerate <=> 2-Phospho-D-glycerate. 2-Phospho-D-glycerate <=> 3-Phospho-D-glycerate (R01518, EC 5.4.2.11). Catalysed by 2,3-bisphosphoglycerate-dependent phosphoglycerate mutase: H1A07_00880, H1A07_01780, H1A07_02665, H1A07_04450.
Step 5: 2-Phospho-D-glycerate <=> Phosphoenolpyruvate. 2-Phospho-D-glycerate <=> Phosphoenolpyruvate + H2O (R00658, EC 4.2.1.11). Catalysed by enolase 1/2/3: eno (H1A07_03860), eno (H1A07_06540).
Step 6: Phosphoenolpyruvate => Pyruvate. ATP + Pyruvate <=> ADP + Phosphoenolpyruvate (R00200, EC 2.7.1.40). Catalysed by pyruvate kinase: pyk (H1A07_05220).

## Cysteine biosynthesis, methionine => cysteine (module M00609, partly present)
Step 1: L-Methionine => S-Adenosyl-L-methionine. Orthophosphate + Diphosphate + S-Adenosyl-L-methionine <=> ATP + L-Methionine + H2O (R00177, EC 2.5.1.6). Catalysed by S-adenosylmethionine synthetase: H1A07_02485.
Step 2: S-Adenosyl-L-methionine => S-Adenosyl-L-homocysteine. Reaction R10404. No gene is listed for this step.
Step 3: S-Adenosyl-L-homocysteine => S-Ribosyl-L-homocysteine. S-Adenosyl-L-homocysteine + H2O <=> S-Ribosyl-L-homocysteine + Adenine (R00194, EC 3.2.2.9). Catalysed by adenosylhomocysteine nucleosidase: H1A07_05720.
Step 4: S-Ribosyl-L-homocysteine => L-Homocysteine. S-Ribosyl-L-homocysteine <=> (S)-4,5-Dihydroxypentane-2,3-dione + L-Homocysteine (R01291, EC 4.4.1.21). Catalysed by S-ribosylhomocysteine lyase: H1A07_08105.
Step 5: L-Homocysteine => L-Cystathionine. Reaction R10305. No gene is listed for this step.
Step 6: L-Cystathionine => L-Cysteine. Reaction R01001. No gene is listed for this step.

## Formaldehyde assimilation, ribulose monophosphate pathway (module M00345, partly present)
Step 1: D-Ribulose 5-phosphate + Formaldehyde <=> D-arabino-Hex-3-ulose 6-phosphate. Reaction R05338. No gene is listed for this step.
Step 2: D-arabino-Hex-3-ulose 6-phosphate <=> D-Fructose 6-phosphate. Reaction R05339. No gene is listed for this step.
Step 3: D-Fructose 6-phosphate <=> D-Fructose 1,6-bisphosphate. ATP + D-Fructose 6-phosphate <=> ADP + D-Fructose 1,6-bisphosphate (R00756, EC 2.7.1.11). Catalysed by 6-phosphofructokinase 1: pfkA (H1A07_05225).
Step 4: D-Fructose 1,6-bisphosphate <=> D-Glyceraldehyde 3-phosphate. D-Fructose 1,6-bisphosphate <=> Glycerone phosphate + D-Glyceraldehyde 3-phosphate (R01068, EC 4.1.2.13). Catalysed by fructose-bisphosphate aldolase, class II: H1A07_02530.

## Further reactions
3-Dehydroquinate => 3-Dehydroshikimate. 3-Dehydroquinate <=> 3-Dehydroshikimate + H2O (R03084, EC 4.2.1.10). Catalysed by 3-dehydroquinate dehydratase I: H1A07_08595.
D-Xylulose 5-phosphate <=> D-Ribulose 5-phosphate. D-Ribulose 5-phosphate <=> D-Xylulose 5-phosphate (R01529, EC 5.1.3.1). Catalysed by ribulose-phosphate 3-epimerase: rpe (H1A07_03485).
D-Ribulose 5-phosphate <=> D-Ribose 5-phosphate. D-Ribose 5-phosphate <=> D-Ribulose 5-phosphate (R01056, EC 5.3.1.6). Catalysed by ribose 5-phosphate isomerase A: rpiA (H1A07_03095).
D-Ribose 5-phosphate => 5-Phospho-alpha-D-ribose 1-diphosphate. ATP + D-Ribose 5-phosphate <=> AMP + 5-Phospho-alpha-D-ribose 1-diphosphate (R01049, EC 2.7.6.1). Catalysed by ribose-phosphate pyrophosphokinase: H1A07_00535, H1A07_01135.
L-Aspartate => L-Alanine. L-Aspartate <=> L-Alanine + CO2 (R00397, EC 4.1.1.12). Catalysed by aspartate 4-decarboxylase: H1A07_02740.
L-Aspartate => L-Asparagine. ATP + L-Aspartate + Ammonia <=> AMP + Diphosphate + L-Asparagine (R00483, EC 6.3.1.1). Catalysed by aspartate--ammonia ligase: H1A07_08680.
L-Aspartate => L-Asparagine. ATP + L-Aspartate + L-Glutamine + H2O <=> AMP + Diphosphate + L-Asparagine + L-Glutamate (R00578, EC 6.3.5.4). Catalysed by asparagine synthase (glutamine-hydrolysing): asnB (H1A07_00740).
L-Glutamate => L-Glutamine. ATP + L-Glutamate + Ammonia <=> ADP + Orthophosphate + L-Glutamine (R00253, EC 6.3.1.2). Catalysed by glutamine synthetase: glnA (H1A07_06930).
Glycine <=> L-Serine. 5,10-Methylenetetrahydrofolate + Glycine + H2O <=> Tetrahydrofolate + L-Serine (R00945, EC 2.1.2.1). Catalysed by glycine hydroxymethyltransferase: H1A07_01400.

## Modules complete in this genome
Glycolysis, core module involving three-carbon compounds (M00002)
PRPP biosynthesis, ribose-5P => PRPP (M00005)
Lysine biosynthesis, acetyl-DAP pathway, aspartate => lysine (M00525)
